GCA_036503815.1 (dienerlab/2026_strain_course): 1,5-anhydrofructose degradation
Organism: an organism or community that the file does not name
7 reactions and 6 genes.

reaction | equation | compartment | EC | gene rule | PMID
D-glucose-6-phosphate aldose-ketose-isomerase | D-glucose-6-phosphate <=> D-fructose-6-phosphate | cytosol | 5.3.1.9 | AP027764_1_4239 or AP027764_1_940 | -
D-mannose-6-phosphate aldose-ketose-isomerase | D-mannose-6-phosphate <=> D-fructose-6-phosphate | cytosol | 5.3.1.8 | AP027764_1_1754 or AP027764_1_1771 or AP027764_1_2262 | -
beta-D-Glucose 6-phosphate ketol-isomerase | beta-D-Glucose 6-phosphate <=> D-fructose-6-phosphate | cytosol | 5.3.1.9 | AP027764_1_4239 or AP027764_1_940 | -
ATP:D-mannose 6-phosphotransferase | ATP + D-Mannose => H+ + ADP + D-mannose-6-phosphate | cytosol | 2.7.1.1, 2.7.1.2 | AP027764_1_1418 | -
D-mannose-6-phosphate aldose-ketose-isomerase | D-mannose-6-phosphate <=> 6-O-phosphonato-beta-D-fructofuranose | cytosol | 5.3.1.8 | AP027764_1_1754 or AP027764_1_1771 or AP027764_1_2262 | -
alpha-D-Glucose 6-phosphate ketol-isomerase | 6-O-phosphonato-alpha-D-glucopyranose <=> 6-O-phosphonato-beta-D-fructofuranose | cytosol | 5.3.1.9 | AP027764_1_4239 or AP027764_1_940 | -
alpha-D-Glucose 6-phosphate ketol-isomerase | D-glucose-6-phosphate <=> beta-D-Glucose 6-phosphate | cytosol | 5.3.1.9 | AP027764_1_4239 or AP027764_1_940 | -